One subsystem of 868 (emmaatlls/git_repository_emma), a genome-scale metabolic model of an organism or community that the file does not name: 3 reactions and 3 genes.
The model file names no subsystems; reactions are grouped by the subsystem or pathway that their identifiers have in BiGG, VMH, KEGG or MetaCyc, so a group may be only a fragment of its pathway.

1. Acid phosphatase (FMN), EC 3.1.3.102, 3.1.3.2
   FMN C17H19N4O9P + H2O -> Phosphate + Riboflavin C17H20N4O6  (cytosol)
   Genes: NCJNGA_01235
   Rhea 35587, 35588; KEGG R00548; MetaNetX MNXR95393

2. GTP cyclohydrolase II
   GTP + 3 H2O -> 2 5 Diamino 6 hydroxy 4 5 phosphoribosylamino pyrimidine + Formate + 2 H+ + Diphosphate  (cytosol)
   Genes: NCJNGA_03421 or NCJNGA_04840
   MetaNetX MNXR100454

3. Diaminohydroxyphosphoribosylaminopyrimidine deaminase
   2 5 Diamino 6 hydroxy 4 5 phosphoribosylamino pyrimidine + H2O + H+ -> 5-Amino-6-(5'-phosphoribosylamino)uracil + Ammonium  (cytosol)
   MetaNetX MNXR97430

Genes: NCJNGA_01235, NCJNGA_03421, NCJNGA_04840

Subsystem: Riboflavin metabolism